C3R12 (sirno/niche_expansion_data), a genome-scale metabolic model of an organism or community that the file does not name: subsystems with one or two reactions
The model file names no subsystems; reactions are grouped by the subsystem or pathway that their identifiers have in BiGG, VMH, KEGG or MetaCyc, so a group may be only a fragment of its pathway.

Benzoate degradation
- CoA + 3-Oxoadipyl-CoA -> Acetyl-CoA + Succinyl-CoA in the cytosol. 3-oxoadipyl-CoA thiolase (EC 2.3.1.174), no gene assigned.

Urea cycle and metabolism of amino groups
- 4-Aminobutanal + H2O + NADP+ -> 4-Aminobutanoate + 2 H+ + NADPH in the cytosol. 4-Aminobutyraldehyde:NAD+ oxidoreductase (EC 1.2.1.3), encoded by SEED_fig_6666666_304729_peg_1278 or SEED_fig_6666666_304729_peg_1955.

Fatty Acid Degradation
- Crotonoyl-CoA + H+ + NADH -> Butanoyl-CoA + NAD+ in the cytosol. Acyl-CoA dehydrogenase (butanoyl-CoA) (EC 1.3.99.2), encoded by SEED_fig_6666666_304729_peg_2489.
- H+ + Trans-Hex-2-enoyl-CoA + NADH -> Hexanoyl-CoA (n-C6:0CoA) + NAD+ in the cytosol. Acyl-CoA dehydrogenase (hexanoyl-CoA) (EC 1.3.1.44), encoded by SEED_fig_6666666_304729_peg_2489 or SEED_fig_6666666_304729_peg_3654.

Propanoate metabolism
- ATP + CoA + Propionate (n-C3:0) -> AMP + Propanoyl-CoA + Diphosphate in the cytosol. Acetyl-CoA synthase (propionate) (EC 6.2.1.17), encoded by SEED_fig_6666666_304729_peg_1257 or SEED_fig_6666666_304729_peg_301.
- ATP + Bicarbonate + Propanoyl-CoA -> ADP + H+ + (S)-Methylmalonyl-CoA + Phosphate in the cytosol. Propionyl-CoA carboxylase (EC 6.4.1.3), encoded by SEED_fig_6666666_304729_peg_2485.

Alternate Carbon, Butanediol Metabolism
- CoA + NAD+ + R Acetoin -> Acetaldehyde + Acetyl-CoA + H+ + NADH in the cytosol. Acetoin dehydrogenase, encoded by SEED_fig_6666666_304729_peg_2944 or SEED_fig_6666666_304729_peg_452.

Purine metabolism (De novo)
- 5-amino-1-(5-phospho-D-ribosyl)imidazole + ATP + CO2 + H2O -> 5-amino-1-(5-phospho-D-ribosyl)imidazole-4-carboxylate + ADP + 2 H+ + Phosphate in the cytosol. Phosphoribosylaminoimidazole carboxylase  ATP dependent, encoded by SEED_fig_6666666_304729_peg_1535.

IMP Biosynthesis
- 5-amino-1-(5-phospho-D-ribosyl)imidazole + CO2 <-> 5-amino-1-(5-phospho-D-ribosyl)imidazole-4-carboxylate + H+ in the cytosol. Phosphoribosylaminoimidazole carboxylase (EC 4.1.1.21), encoded by SEED_fig_6666666_304729_peg_1535 and SEED_fig_6666666_304729_peg_1536.

TCA cycle
- NAD+ + Dihydrolipoamide -> H+ + NADH + Lipoamide in the cytosol. Pyruvate dehydrogenase (dihydrolipoamide dehydrogenase) reversible (EC 1.8.1.4), encoded by SEED_fig_6666666_304729_peg_2944.
- 2-Oxoglutarate + H+ + Lipoamide <-> CO2 + S Succinyldihydrolipoamide in the cytosol. Oxoglutarate dehydrogenase (lipoamide) (EC 1.2.4.2), no gene assigned.

ARG transport
- Ornithine [cytosol] + L-Arginine [extracellular space] <-> L-Arginine [cytosol] + Ornithine [extracellular space]. Arginine/ornithine antiporter, encoded by SEED_fig_6666666_304729_peg_2601.

Respiratory chain
- 2 H+ [cytosol] + 2 Ferricytochrome c-553 [cytosol] + Menaquinol 6 [cytosol] -> 4 H+ [extracellular space] + Menaquinone 6 [cytosol] + 2 Ferrocytochrome c-553 [cytosol]. BC10 new, no gene assigned.

Glycine, serine and threonine metabolism
- Betaine aldehyde + H2O + NAD+ -> Glycine betaine + 2 H+ + NADH in the cytosol. Betaine-aldehyde dehydrogenase (EC 1.2.1.8), encoded by SEED_fig_6666666_304729_peg_970.
- 2-Oxobutanoate + CoA + NAD+ -> CO2 + NADH + Propanoyl-CoA in the cytosol. 2-Oxobutanoate dehydrogenase, cytosolic, encoded by SEED_fig_6666666_304729_peg_1666 and SEED_fig_6666666_304729_peg_1667 and SEED_fig_6666666_304729_peg_1668.

Alternate Carbon and Nitrogen source, Amines and Polyamines Metabolism
- Betaine aldehyde + H2O + NADP+ -> Glycine betaine + 2 H+ + NADPH in the cytosol. Betaine-aldehyde dehydrogenase (EC 1.2.1.8), encoded by SEED_fig_6666666_304729_peg_970.
- H2O + Choline sulfate -> Choline + H+ + Sulfate in the cytosol. CHOLINE-SULFATASE-RXN (EC 3.1.6.6), encoded by SEED_fig_6666666_304729_peg_2641.

ROS Detoxification
- 2 H+ + Hydrogen peroxide + 2 Ferrocytochrome c-553 -> 2 H2O + 2 Ferricytochrome c-553 in the cytosol. CCP (EC 1.11.1.5), encoded by SEED_fig_6666666_304729_peg_888.

Cellulose Metabolism
- Phosphate + Cellobiose <-> D-Glucose 1-phosphate + D-Glucose in the cytosol. Cellobiose phosphorylase (EC 2.4.1.20), encoded by SEED_fig_6666666_304729_peg_3842.

Other Amino Acid Metabolism
- Choline + NAD+ -> Betaine aldehyde + H+ + NADH in the cytosol. Choline dehydrogenase (EC 1.1.1.1), encoded by SEED_fig_6666666_304729_peg_1273 or SEED_fig_6666666_304729_peg_1770 or SEED_fig_6666666_304729_peg_971.
- D-Alanine + H2O + O2 -> Hydrogen peroxide + Ammonium + Pyruvate in the cytosol. D amino acid oxidase (EC 1.4.3.3), encoded by SEED_fig_6666666_304729_peg_2018.

Nucleotide Metabolism
- CMP + H+ + H2O -> Ammonium + UMP in the cytosol. CMP deaminase (EC 3.5.4.12), encoded by SEED_fig_6666666_304729_peg_2182.
- H+ + H2O + 5-Methylcytosine <-> Ammonium + Thymine in the cytosol. 5-Methylcytosine aminohydrolase (EC 3.5.4.1), encoded by SEED_fig_6666666_304729_peg_3728.

Nucleotides
- CMP + CTP <-> 2 CDP in the cytosol. Adenylate kinase, encoded by SEED_fig_6666666_304729_peg_493.
- CTP + DCMP <-> CDP + DCDP in the cytosol. Adenylate kinase, encoded by SEED_fig_6666666_304729_peg_493.

Pyrimidine metabolism
- DCMP + H+ + H2O <-> DUMP + Ammonium in the cytosol. DCMP deaminase (EC 3.5.4.12), encoded by SEED_fig_6666666_304729_peg_2182.

Folate biosynthesis
- Dihydroneopterin -> Glycolaldehyde + 2 Amino 4 hydroxy 6 hydroxymethyl 7 8 dihydropteridine in the cytosol. Dihydroneopterin aldolase, no gene assigned.

UTP/CTP de novo Synthesis
- (S)-Dihydroorotate + Menaquinone 6 <-> Orotate + Menaquinol 6 in the cytosol. DHORD3 (EC 1.3.3.1), no gene assigned.

Riboflavin metabolism
- GTP + 3 H2O -> Formate + 2 H+ + Diphosphate + 2 5 Diamino 6 hydroxy 4 5 phosphoribosylamino pyrimidine in the cytosol. GTP cyclohydrolase II, encoded by SEED_fig_6666666_304729_peg_3305 or SEED_fig_6666666_304729_peg_381.
- H+ + H2O + 2 5 Diamino 6 hydroxy 4 5 phosphoribosylamino pyrimidine -> 5-Amino-6-(5'-phosphoribosylamino)uracil + Ammonium in the cytosol. Diaminohydroxyphosphoribosylaminopyrimidine deaminase, no gene assigned.

Tetrahydrobiopterin
- H+ + NADH + 6,7-Dihydrobiopterin -> NAD+ + Tetrahydrobiopterin in the cytosol. 6,7-dihydropteridine reductase (EC 1.5.1.34), encoded by SEED_fig_6666666_304729_peg_2817.

Pyrimidine catabolism
- 5,6-dihydrouracil + NADP+ <-> H+ + NADPH + Uracil in the cytosol. Dihydrouracil dehydrogenase (NADP) (EC 1.3.1.2), encoded by SEED_fig_6666666_304729_peg_608.

Fatty acid activation
- ATP + CoA + Hexadecanoate (n-C16:0) -> AMP + Palmitoyl-CoA (n-C16:0CoA) + Diphosphate in the cytosol. Fatty acid  CoA ligase  hexadecanoate (EC 6.2.1.3), encoded by SEED_fig_6666666_304729_peg_177 or SEED_fig_6666666_304729_peg_3781.

Methane metabolism
- Formate + NAD+ -> CO2 + NADH in the cytosol. Formate dehydrogenase (EC 1.2.1.2), encoded by SEED_fig_6666666_304729_peg_1615 or SEED_fig_6666666_304729_peg_1623 or SEED_fig_6666666_304729_peg_933 or (SEED_fig_6666666_304729_peg_1615 and SEED_fig_6666666_304729_peg_891).

Wood Ljungadhl Pathway
- CO2 + H+ + Ferredoxin (reduced form 4:2) -> Formate + Ferredoxin (oxidized form 4:2) in the cytosol. Formate Dehydrogenase(Ferredoxin dependent), encoded by SEED_fig_6666666_304729_peg_933.

Iron uptake and metabolism
- 2 Flavodoxin semi oxidized + NADPH -> 2 Flavodoxin reduced + H+ + NADP+ in the cytosol. Flavodoxin reductase (NADPH), encoded by (SEED_fig_6666666_304729_peg_2402 and SEED_fig_6666666_304729_peg_505) or (SEED_fig_6666666_304729_peg_2402 and SEED_fig_6666666_304729_peg_55).

Central Metabolism
- FAD + Glycerol 3-phosphate -> Dihydroxyacetone phosphate + FADH2 in the cytosol. Glycerol-3-phosphate dehydrogenase (FAD) (EC 1.1.99.5), encoded by SEED_fig_6666666_304729_peg_1234.
- Butanoyl-CoA <-> Isobutyryl-CoA in the cytosol. Isobutyryl-CoA mutase (EC 5.4.99.13), no gene assigned.

Glucan Metabolism
- 3 H2O + Beta-1,3/1,4-glucan (Barley, n=4, Glc beta1->3,4 Glc) -> 4 D-Glucose in the cytosol. Glucan hydrolysis by beta-1,4- and beta-1,3 glucosidase, encoded by SEED_fig_6666666_304729_peg_1694.
- 5 H2O + Beta-1,3/1,4-glucan (Barley, n=6, Glc beta1->3,4 Glc) -> 6 D-Glucose in the cytosol. Glucan hydrolysis by beta-1,4- and beta-1,3 glucosidase, encoded by SEED_fig_6666666_304729_peg_1694.

Putative Transporters
- 4-Aminobutanoate [cytosol] + L-Glutamate [extracellular space] <-> L-Glutamate [cytosol] + 4-Aminobutanoate [extracellular space]. 4-aminobutyrate/glutamate antiport, encoded by SEED_fig_6666666_304729_peg_556.

Glyoxylate Metabolism
- ATP + (R)-Glycerate -> 3-Phospho-D-glycerate + ADP + H+ in the cytosol. Glycerate kinase (EC 2.7.1.31), encoded by SEED_fig_6666666_304729_peg_2618.

Calvin cycle/Pentose phosphate pathway
- (R)-S-Lactoylglutathione <-> Reduced glutathione + Methylglyoxal in the cytosol. Glyoxalase I; Ni-dependent (EC 4.4.1.5), encoded by SEED_fig_6666666_304729_peg_1779.
- ATP + D-Ribulose 5-phosphate -> ADP + H+ + D-Ribulose 1,5-bisphosphate in the cytosol. Phosphoribulokinase (EC 2.7.1.19), encoded by SEED_fig_6666666_304729_peg_2922.

Nitrite metabolism
- 2 H+ + NADH + Hydroxylamine -> H2O + NAD+ + Ammonium in the cytosol. Hydroxylamine reductase (EC 1.7.99.1), encoded by SEED_fig_6666666_304729_peg_2726.
- Nitrate + Reduced thioredoxin -> H2O + Nitrite + Oxidized thioredoxin in the cytosol. NTRARz, encoded by SEED_fig_6666666_304729_peg_457.

Butanoate metabolism
- CO2 + H2O <-> H+ + Bicarbonate in the cytosol. HCO3 equilibration reaction (EC 4.2.1.1), encoded by SEED_fig_6666666_304729_peg_3864 (can also be spontaneous).

Terpenoid backbone biosynthesis
- Hydroxymethylglutaryl CoA C27H39N7O20P3S -> Acetoacetate + Acetyl-CoA in the cytosol. Hydroxymethylglutaryl-CoA lyase (EC 4.1.3.4), encoded by SEED_fig_6666666_304729_peg_2483.

Fatty acid elongation
- Acetyl-CoA + 20 H+ + 7 Malonyl-CoA + 14 NADPH -> 7 CO2 + 8 CoA + 6 H2O + Hexadecanoate (n-C16:0) + 14 NADP+ in the cytosol. B-ketoacyl synthetase (palmitate, n-C16:0) (EC 2.3.1.85), encoded by SEED_fig_6666666_304729_peg_644 or SEED_fig_6666666_304729_peg_987.

Laminarine Metabolism
- 14 H2O + Laminarin (n=30 repeat units, beta -1,3 glc) -> 15 Laminaribiose in the extracellular space. Laminarinase (extracellular), encoded by SEED_fig_6666666_304729_peg_1694.

Starch and sucrose metabolism
- H2O + Maltose 6'-phosphate -> D-Glucose 6-phosphate + D-Glucose in the cytosol. Maltose 6  phosphate glucosidase (EC 3.2.1.122), no gene assigned.
- H2O + Maltose -> 2 D-Glucose in the cytosol. Alpha glucosidase (EC 3.2.1.20), encoded by SEED_fig_6666666_304729_peg_1055.

Polyprenyl Metabolism
- 2-C-methyl-D-erythritol 2,4-cyclodiphosphate + H+ -> 1-hydroxy-2-methyl-2-(E)-butenyl 4-diphosphate + H2O in the cytosol. 2C-methyl-D-erythritol 2,4 cyclodiphosphate dehydratase, encoded by SEED_fig_6666666_304729_peg_431.

Inositol phosphate metabolism
- D-Glucose 6-phosphate -> 1D-myo-Inositol 1-phosphate in the cytosol. Myo Inositol 1 phosphate synthase (EC 5.5.1.4), no gene assigned.

Mannitol Metabolism
- NAD+ + D-Mannitol -> D-Fructose + H+ + NADH in the cytosol. Mannitol dehydrogenase (fructose) (EC 1.1.1.67), no gene assigned.
- NAD+ + D-Mannitol <-> H+ + D-Mannose + NADH in the cytosol. Mannitol dehydrogenase (EC 1.1.1.255), no gene assigned.

Other
- H+ + Ammonia <-> Ammonium in the cytosol. Ammomnium proton dissociation, spontaneous (no gene).

Biomass and maintenance functions
- ATP + H2O -> ADP + H+ + Phosphate in the cytosol. Nucleoside-triphosphatase (ATP) (EC 3.6.4.9), encoded by SEED_fig_6666666_304729_peg_3183 or SEED_fig_6666666_304729_peg_3817 or SEED_fig_6666666_304729_peg_438.
- ATP + H2O -> ADP + H+ + Phosphate in the cytosol. ATP maintenance requirement (EC 3.6.1.15, 3.6.1.3, 3.6.1.5), spontaneous (no gene).

Nitrate Reduction Pathway
- 5 H+ + Nitrite + 2 Ferredoxin (reduced form 4:2) -> H2O + 2 Ferredoxin (oxidized form 4:2) + Hydroxylamine in the cytosol. Nitrite Reductase (hydroxylamine forming), no gene assigned.

ORN transport
- ATP [cytosol] + H2O [cytosol] + Ornithine [extracellular space] -> ADP [cytosol] + H+ [cytosol] + Ornithine [cytosol] + Phosphate [cytosol]. Ornithine transport via ABC system (EC 3.6.3.21), encoded by (SEED_fig_6666666_304729_peg_1562 and SEED_fig_6666666_304729_peg_1584) or (SEED_fig_6666666_304729_peg_3459 and SEED_fig_6666666_304729_peg_3461).

Homogentisate Pathway
- O2 + L-Phenylalanine + Tetrahydrobiopterin -> H2O + L-Tyrosine + 6,7-Dihydrobiopterin in the cytosol. L-Phenylalanine,tetrahydrobiopterin:oxygen oxidoreductase (4-hydroxylating) Phenylalanine, tyrosine and tryptophan biosynthesis EC:1.14.16.1, encoded by SEED_fig_6666666_304729_peg_1256.

Vitamin B6 metabolism
- O2 + Pyridoxine -> Hydrogen peroxide + Pyridoxal in the cytosol. Pyridoxine oxidase (EC 1.4.3.5), encoded by SEED_fig_6666666_304729_peg_1216.

Carbon fixation
- O2 + D-Ribulose 1,5-bisphosphate -> 2-Phosphoglycolate + 3-Phospho-D-glycerate + 2 H+ in the cytosol. Ribulose-bisphosphate carboxylase (EC 4.1.1.39), no gene assigned.

PEP-dependent transporter
- Phosphoenolpyruvate [cytosol] + D-Sorbitol [extracellular space] -> Pyruvate [cytosol] + D-Sorbitol 6-phosphate [cytosol]. D-sorbitol transport via PEP:Pyr PTS, encoded by SEED_fig_6666666_304729_peg_471 and SEED_fig_6666666_304729_peg_472.

Glycogen and sucrose metabolism
- H2O + Sucrose 6-phosphate -> Phosphate + Sucrose in the cytosol. Sucrose-phosphate phosphatase (EC 3.1.3.24), encoded by SEED_fig_6666666_304729_peg_2012.

Oxidoreduction of electron transfer metabolites
- H+ + NADPH + Succinyl-CoA <-> CoA + NADP+ + Succinic semialdehyde in the cytosol. Succinyl-coA reductase (NADPH) (EC 1.2.1.76), encoded by SEED_fig_6666666_304729_peg_1915.

SUCC transport
- ATP [cytosol] + H2O [cytosol] + Succinate [extracellular space] -> ADP [cytosol] + H+ [cytosol] + Phosphate [cytosol] + Succinate [cytosol]. Succinate transport via ABC system, encoded by SEED_fig_6666666_304729_peg_576.

FUM transport
- Succinate [cytosol] + Fumarate [extracellular space] <-> Fumarate [cytosol] + Succinate [extracellular space]. Succinate:fumarate antiporter, encoded by SEED_fig_6666666_304729_peg_2478 or SEED_fig_6666666_304729_peg_2619 or SEED_fig_6666666_304729_peg_3130.

Phosphate and sulfur
- 4 H+ + 3 NADPH + Sulfite -> 3 H2O + Hydrogen sulfide + 3 NADP+ in the cytosol. Sulfite reductase  NADPH2 (EC 1.8.1.2), encoded by SEED_fig_6666666_304729_peg_1578.

Cofactor and Prosthetic Group Metabolism
- Hydrogen peroxide + Reduced thioredoxin -> 2 H2O + Oxidized thioredoxin in the cytosol. Hydrogen peroxide reductase (thioredoxin) (EC 1.11.1.16), encoded by SEED_fig_6666666_304729_peg_2246 or SEED_fig_6666666_304729_peg_3639 or (SEED_fig_6666666_304729_peg_2874 and SEED_fig_6666666_304729_peg_3639) or (SEED_fig_6666666_304729_peg_3639 and SEED_fig_6666666_304729_peg_481).

Thiamine metabolism
- H2O + Thiamin -> 4-Amino-5-hydroxymethyl-2-methylpyrimidine + 4-Methyl-5-(2-hydroxyethyl)-thiazole + H+ in the cytosol. Thiaminase (EC 3.5.99.2), encoded by SEED_fig_6666666_304729_peg_2758.

Tryptophan metabolism
- 2-Oxoglutarate + L-Tryptophan <-> L-Glutamate + Indolepyruvate in the cytosol. Tryptophan transaminase (EC 2.6.1.27), encoded by SEED_fig_6666666_304729_peg_1252 or SEED_fig_6666666_304729_peg_1344 or SEED_fig_6666666_304729_peg_2165 or SEED_fig_6666666_304729_peg_2919.

Aromatic Compounds Degradation, Toluene Pathway
- H+ + NADH + O2 + Toluene -> H2O + NAD+ + Benzyl alcohol in the cytosol. Toluene monooxygenase  pWW0 (EC 1.14.13, 1.14.13.), encoded by SEED_fig_6666666_304729_peg_2870.